A KEGG organism pathway
Organism: Microbacterium sp. Clip185 (Prokaryotes > Bacteria > Actinomycetota > Microbacterium)
Genes are placed on KEGG's reference pathway by orthology. The organism may not use every step.
Only part of this genome's gene assignments is listed here.

[Genes]
  rplJ (PQV94_12185): large subunit ribosomal protein L10 [K02864]
  rplK (PQV94_12295): large subunit ribosomal protein L11 [K02867]
  rplN (PQV94_13605): large subunit ribosomal protein L14 [K02874]
  rplO (PQV94_13565): large subunit ribosomal protein L15 [K02876]
  rplP (PQV94_13620): large subunit ribosomal protein L16 [K02878]
  rplR (PQV94_13580): large subunit ribosomal protein L18 [K02881]
  rplT (PQV94_05500): large subunit ribosomal protein L20 [K02887]
  rplU (PQV94_06660): large subunit ribosomal protein L21 [K02888]
  rplW (PQV94_13645): large subunit ribosomal protein L23 [K02892]
  rplX (PQV94_13600): large subunit ribosomal protein L24 [K02895]
  rpmA (PQV94_06665): large subunit ribosomal protein L27 [K02899]
  rpmB (PQV94_00500): large subunit ribosomal protein L28 [K02902]
  rpmC (PQV94_13615): large subunit ribosomal protein L29 [K02904]
  rplC (PQV94_13655): large subunit ribosomal protein L3 [K02906]
  rpmD (PQV94_13570): large subunit ribosomal protein L30 [K02907]
  rpmG (PQV94_00505): large subunit ribosomal protein L33 [K02913]
  rpmH (PQV94_00010): 50S ribosomal protein L34 [K02914]
  ykgO (PQV94_03570): large subunit ribosomal protein L36 [K02919]
  rpmJ (PQV94_13535): large subunit ribosomal protein L36 [K02919]
  rplE (PQV94_13595): large subunit ribosomal protein L5 [K02931]
  rplI (PQV94_00195): large subunit ribosomal protein L9 [K02939]
  rpsA (PQV94_08235): small subunit ribosomal protein S1 [K02945]
  rpsL (PQV94_13685): small subunit ribosomal protein S12 [K02950]
  rpsN (PQV94_00510): small subunit ribosomal protein S14 [K02954]
  rpsQ (PQV94_13610): small subunit ribosomal protein S17 [K02961]
  rpsR (PQV94_00190): small subunit ribosomal protein S18 [K02963]
  rpsS (PQV94_13635): small subunit ribosomal protein S19 [K02965]
  rpsB (PQV94_08635): small subunit ribosomal protein S2 [K02967]
  rpsD (PQV94_07480): small subunit ribosomal protein S4 [K02986]
  rpsE (PQV94_13575): small subunit ribosomal protein S5 [K02988]
  rpsF (PQV94_00180): small subunit ribosomal protein S6 [K02990]
  rpsG (PQV94_13680): small subunit ribosomal protein S7 [K02992]
  rpsH (PQV94_13590): small subunit ribosomal protein S8 [K02994]
  rpsI (PQV94_03335): small subunit ribosomal protein S9 [K02996]

This pathway is Ribosome - Microbacterium sp. Clip185.
KEGG pathway mcli03010
Class: Genetic Information Processing > Translation
